C_symbiosum (DriesClose/Validation-PaRMMoSaHN): guanosine ribonucleotides de novo biosynthesis
Organism: an organism or community that the file does not name
19 reactions and 6 genes.

reaction | equation | compartment | EC | gene rule | PMID
ATP:2'-deoxy-5-hydroxymethylcytidine-5'-diphosphate phosphotransferase | ATP + 2'-Deoxy-5-hydroxymethylcytidine-5'-diphosphate <=> ADP + 2'-Deoxy-5-hydroxymethylcytidine-5'-triphosphate | cytosol | 2.7.4.6 | NOEMGP_16245 | -
ATP:UDP phosphotransferase | ATP + UDP <=> ADP + UTP | cytosol | 2.7.4.6 | NOEMGP_16245 | -
ATP:GDP phosphotransferase | ATP + GDP <=> ADP + GTP | cytosol | 2.7.4.6 | NOEMGP_16245 | -
ATP:nucleoside-diphosphate phosphotransferase | ATP + NDP <=> ADP + NTP | cytosol | 2.7.4.6 | NOEMGP_16245 | -
ATP:CDP phosphotransferase | ATP + CDP <=> ADP + CTP | cytosol | 2.7.4.6 | NOEMGP_16245 | -
ATP:IDP phosphotransferase | ATP + IDP <=> ADP + ITP | cytosol | 2.7.4.6 | NOEMGP_16245 | -
IMP:NAD+ oxidoreductase | H2O + NAD + IMP <=> H+ + NADH + XMP | cytosol | 1.1.1.205, 1.2.1.14 | NOEMGP_07605 or NOEMGP_20190 | -
Xanthosine-5'-phosphate:ammonia ligase (AMP-forming) | NH3 + ATP + XMP => PPi + 3 H+ + AMP + GMP | cytosol | 6.3.5.2, 6.3.4.1 | NOEMGP_09155 or NOEMGP_09265 | -
ATP:GMP phosphotransferase | H+ + ATP + GMP <=> ADP + GDP | cytosol | 2.7.4.8 | NOEMGP_02085 | -
Xanthosine-5'-phosphate:L-glutamine amido-ligase (AMP-forming) | H2O + ATP + L-Glutamine + XMP => PPi + 3 H+ + L-Glutamate + AMP + GMP | cytosol | 6.3.5.2, 6.3.4.1 | NOEMGP_09155 or NOEMGP_09265 | -
ATP:dADP phosphotransferase | ATP + dADP <=> ADP + dATP | cytosol | 2.7.4.6 | NOEMGP_16245 | -
ATP:(d)GMP phosphotransferase | H+ + ATP + dGMP <=> ADP + dGDP | cytosol | 2.7.4.8 | NOEMGP_02085 | -
ATP:dGDP phosphotransferase | ATP + dGDP <=> ADP + dGTP | cytosol | 2.7.4.6 | NOEMGP_16245 | -
ATP:dTDP phosphotransferase | ATP + dTDP <=> ADP + TTP | cytosol | 2.7.4.6 | NOEMGP_16245 | -
ATP:dCDP phosphotransferase | ATP + dCDP <=> ADP + dCTP | cytosol | 2.7.4.6 | NOEMGP_16245 | -
ATP:dUDP phosphotransferase | ATP + dUDP <=> ADP + dUTP | cytosol | 2.7.4.6 | NOEMGP_16245 | -
ATP:dIDP phosphotransferase | ATP + dIDP <=> ADP + dITP | cytosol | 2.7.4.6 | NOEMGP_16245 | -
6-thioinosine 5'-monophosphate:NAD+ oxidoreductase | H2O + NAD + 6-Thioinosine 5'-monophosphate <=> H+ + NADH + 6-Thioxanthine 5'-monophosphate | cytosol | 1.1.1.205, 1.2.1.14 | NOEMGP_07605 or NOEMGP_20190 | -
6-thioxanthine 5'-monophosphate:L-glutamine amido-ligase (AMP-forming) | H2O + ATP + L-Glutamine + 6-Thioxanthine 5'-monophosphate => PPi + 3 H+ + L-Glutamate + AMP + 6-Thioguanosine monophosphate | cytosol | 6.3.5.2, 6.3.4.1 | NOEMGP_09155 or NOEMGP_09265 | -